One subsystem of 2_gapfilling_blastp (AuReMe/MeneVal), a genome-scale metabolic model of an organism or community that the file does not name: 4 reactions and 6 genes.

- D-mannonate → 2-dehydro-3-deoxy-D-gluconate + H2O in the cytosol. Mannonate dehydratase, encoded by c5402.
- 2-dehydro-3-deoxy-D-gluconate + ATP → H+ + 2-dehydro-3-deoxy-D-gluconate 6-phosphate + ADP in the cytosol. 2-dehydro-3-deoxygluconokinase, encoded by (c2176) or (c4337).
- 2-dehydro-3-deoxy-D-gluconate 6-phosphate → pyruvate + D-glyceraldehyde 3-phosphate in the cytosol. KHG/KDPG aldolase, encoded by (c4777) or (c2263).
- D-mannonate + NAD+ ⇌ D-fructuronate + NADH + H+ in the cytosol. D-mannonate oxidoreductase, encoded by c5403.

Genes: c2176, c4337, c4777, c2263, c5402, c5403

Subsystem: D-fructuronate degradation